Cardiolipin Biosynthesis CL(8:0/21:0/22:0/24:0) (SMP0338755)

Organism: Mus musculus
Category: Metabolite Pathway / Metabolic

Description:
Cardiolipin (CL) is an important component of the inner mitochondrial membrane where it constitutes about 20% of the total lipid composition. It is essential for the optimal function of numerous enzymes that are involved in mitochondrial energy metabolism (Wikipedia). Cardiolipin biosynthesis occurs mainly in the mitochondria, but there also exists an alternative synthesis route for CDP-diacylglycerol that takes place in the endoplasmic reticulum. This second route may supplement this pathway. All membrane-localized enzymes are coloured dark green in the image. First, dihydroxyacetone phosphate (or glycerone phosphate) from glycolysis is used by the cytosolic enzyme glycerol-3-phosphate dehydrogenase [NAD(+)] to synthesize sn-glycerol 3-phosphate. Second, the mitochondrial outer membrane enzyme glycerol-3-phosphate acyltransferase esterifies an acyl-group to the sn-1 position of sn-glycerol 3-phosphate to form 1-acyl-sn-glycerol 3-phosphate (lysophosphatidic acid or LPA). Third, the enzyme 1-acyl-sn-glycerol-3-phosphate acyltransferase converts LPA into phosphatidic acid (PA or 1,2-diacyl-sn-glycerol 3-phosphate) by esterifying an acyl-group to the sn-2 position of the glycerol backbone. PA is then transferred to the inner mitochondrial membrane to continue cardiolipin synthesis. Fourth, magnesium-dependent phosphatidate cytidylyltransferase catalyzes the conversion of PA into CDP-diacylglycerol. Fifth, CDP-diacylglycerol--glycerol-3-phosphate 3-phosphatidyltransferase synthesizes phosphatidylglycerophosphate (PGP). Sixth, phosphatidylglycerophosphatase and protein-tyrosine phosphatase dephosphorylates PGP to form phosphatidylglycerol (PG). Last, cardiolipin synthase catalyzes the synthesis of cardiolipin by transferring a phosphatidyl group from a second CDP-diacylglycerol to PG. It requires a divalent metal cation cofactor.

References:
PMID 3027100, PMID 3755721, PMID 3015943, PMID 1721057, PMID 16682971, PMID 16141072